Hydrogen Sulfide Biosynthesis I (SMP0363122)

Organism: Escherichia coli UMN026
Category: Metabolite Pathway / Metabolic
Propagated by homology from SMP0002078

Description
Many bacteria can produce hydrogen sulfide, which can be used as defense system against antibiotics and oxidative stress. This pathway is one of the hydrogen sulfide biosynthesis pathways (totally two). L-Cysteine is transported by L-cysteine ABC transporter and convert to 3-mercaptopyruvic acid by facilitation of aspartate aminotransferase. 3-Mercaptopyruvic acid is later catalyzed to form pyruvic acid and hydrogen sulfide by 3-mercaptopyruvate sulfurtransferase.

References
PMID 3897210, PMID 3521591, PMID 6378205, PMID 14672665, PMID 7982894, PMID 9205837, PMID 9097040, PMID 9278503, PMID 16738553, PMID 8550423